Nitrotoluene degradation in [Bacteroides] pectinophilus (metagenomic species pangenome msp_0376)
Subsystem of Gut microbiome atlas model msp_0376, a genome-scale metabolic model of [Bacteroides] pectinophilus (metagenomic species pangenome msp_0376). It holds 3 reactions.
The model file names no subsystems; reactions are grouped by the subsystem or pathway that their identifiers have in BiGG, VMH, KEGG or MetaCyc, so a group may be only a fragment of its pathway.

1. rxn07804, EC 1.-.-.-
   2 NADPH + 2 H+ + Trinitrotoluene => H2O + 2 NADP + 4-Hydroxylamino-2,6-dinitrotoluene  (cytosol)

2. rxn07807, EC 1.-.-.-
   2 NADH + 2 H+ + Trinitrotoluene => H2O + 2 NAD + 4-Hydroxylamino-2,6-dinitrotoluene  (cytosol)

3. rxn07832, EC 1.-.-.-
   2 NADH + 2 H+ + Trinitrotoluene <=> H2O + 2 NAD + 2-Hydroxylamino-4,6-dinitrotoluene  (cytosol)